One subsystem of Model Exported from COBRA Toolbox (CarolinSchulte/bacteroid-metabolism), a genome-scale metabolic model of an organism or community that the file does not name: 9 reactions.

- L-Alanine [cytosol_0] -> L-Alanine [extracellular_0]. demand reaction for L-alanine, no gene assigned.
- L-Aspartate [cytosol_0] -> L-Aspartate [extracellular_0]. demand reaction for L-aspartate, no gene assigned.
Boundary reactions, cytosol_0, leaves the system: Triphosphate; Palmitate; Homospermidine; Poly-beta-hydroxybutyrate; Phosphatidylglycerol-1-palmitoleoyl-2-palmitic; Oxidized glutathione; Glycogen.

Subsystem: Demand reactions